glycerol-3-phosphate to fumarate electron transfer in an organism or community that the file does not name
Subsystem of filtered-Reactions.tbl (DriesClose/Validation-PaRMMoSaHN), a genome-scale metabolic model of an organism or community that the file does not name. It holds 7 reactions and 1 gene.

1. glycerol-3-phosphate dehydrogenase (menaquinone 7), EC 1.1.5.3
   Glycerol-3-phosphate + Menaquinone 7 → Glycerone-phosphate + mql7  (cytosol)
   Genes: MAHDIM_07115

2. sn-glycerol 3-phosphate:ubiquinone-8 oxidoreductase, EC 1.1.5.3
   Glycerol-3-phosphate + Ubiquinone-8 → Glycerone-phosphate + Ubiquinol-8  (cytosol)
   Genes: MAHDIM_07115

3. glycerol-3-phosphate dehydrogenase (menaquinone-8), EC 1.1.5.3
   Glycerol-3-phosphate + Menaquinone 8 → Glycerone-phosphate + Menaquinol 8  (cytosol)
   Genes: MAHDIM_07115

4. anaerobic glycerol-3-phosphate dehydrogenase, EC 1.1.5.3
   Glycerol-3-phosphate + 2-Demethylmenaquinone 8 → Glycerone-phosphate + 2-Demethylmenaquinol 8  (cytosol)
   Genes: MAHDIM_07115

5. glycerol-3-phosphate dehydrogenase (methylmenaquinone 7), EC 1.1.5.3
   Glycerol-3-phosphate + methylmenaquinone 7 → Glycerone-phosphate + methymenaquinol 7  (cytosol)
   Genes: MAHDIM_07115

6. sn-glycerol 3-phosphate:ubiquinone oxidoreductase, EC 1.1.5.3
   Glycerol-3-phosphate + Q → Glycerone-phosphate + QH2  (cytosol)
   Genes: MAHDIM_07115

7. sn-glycerol 3-phosphate:quinone oxidoreductase, EC 1.1.5.3
   Glycerol-3-phosphate + Chinone → Glycerone-phosphate + Quinol  (cytosol)
   Genes: MAHDIM_07115